CG (cumbof/muODE): dTDP-N-acetylthomosamine biosynthesis
Organism: an organism or community that the file does not name
4 reactions and 5 genes.

1. dTTP:alpha-D-glucose-1-phosphate thymidylyltransferase, EC 2.7.7.24
   Glucose-1-phosphate + TTP <-> PPi + dTDPglucose  (cytosol)
   Genes: CP102272_1_627

2. dTDPglucose 4,6-hydro-lyase, EC 4.2.1.46
   dTDPglucose -> H2O + dTDP-4-oxo-6-deoxy-D-glucose  (cytosol)
   Genes: CP102272_1_628

3. dTDP-4-amino-4,6-dideoxy-D-galactose:2-oxoglutarate aminotransferase, EC 2.6.1.33
   2-Oxoglutarate + dTDP-4-amino-4,6-dideoxy-D-galactose <-> L-Glutamate + dTDP-4-oxo-6-deoxy-D-glucose  (cytosol)
   Genes: CP102272_1_680

4. dTDP-4-amino-4,6-dideoxy-D-glucose acetyltransferase, EC 2.3.1.39
   Acetyl-CoA + dTDP-4-amino-4,6-dideoxy-D-galactose -> H+ + CoA + dTDP-4-acetamido-4,6-dideoxy-D-galactose  (cytosol)
   Genes: CP102272_1_4271 or CP102272_1_5390

Genes: CP102272_1_627, CP102272_1_628, CP102272_1_680, CP102272_1_4271, CP102272_1_5390